KBase model GCF_001586255.1: Pantothenate and CoA biosynthesis
Organism: Zhongshania aliphaticivorans
11 reactions and 10 genes.
The model file names no subsystems; reactions are grouped by the subsystem or pathway that their identifiers have in BiGG, VMH, KEGG or MetaCyc, so a group may be only a fragment of its pathway.

reaction | equation | compartment | EC | gene rule | PMID
rxn06022_c0: [Acyl-carrier-protein] 4'-pantetheine-phosphohydrolase | H2O + ACP <-> 2 H+ + Phosphopantetheine + apo-ACP | cytosol | 3.1.4.14 | AZF00_RS00395 | -
rxn02175_c0: ATP:pantetheine-4'-phosphate adenylyltransferase | ATP + Phosphopantetheine <-> PPi + Dephospho-CoA | cytosol | 2.7.7.3 | coaD | -
rxn00100_c0: ATP:dephospho-CoA 3'-phosphotransferase | ATP + Dephospho-CoA -> ADP + CoA + H+ | cytosol | 2.7.1.24 | coaE | -
rxn12510_c0: ATP:pantothenate 4'-phosphotransferase | ATP + PAN <-> ADP + H+ + 4-phosphopantothenate | cytosol | 2.7.1.33 | AZF00_RS02040 | -
rxn09177_c0: (R)-4'-Phosphopantothenate:L-cysteine ligase | CTP + L-Cysteine + 4-phosphopantothenate -> PPi + CMP + 2 H+ + (R)-4'-Phosphopantothenoyl-L-cysteine | cytosol | 6.3.2.5 | coaBC | -
rxn02341_c0: N-[(R)-4'-Phosphopantothenoyl]-L-cysteine carboxy-lyase | H+ + (R)-4'-Phosphopantothenoyl-L-cysteine -> CO2 + Phosphopantetheine | cytosol | 4.1.1.36 | coaBC | -
rxn12512_c0: (R)-4'-Phosphopantothenate:L-cysteine ligase | ATP + L-Cysteine + 4-phosphopantothenate -> PPi + AMP + 2 H+ + (R)-4'-Phosphopantothenoyl-L-cysteine | cytosol | 6.3.2.5, 6.3.2.51 | coaBC | -
rxn01790_c0: (R)-Pantoate:NADP+ 2-oxidoreductase | NADP + Pantoate <-> NADPH + H+ + 2-Dehydropantoate | cytosol | 1.1.1.169 | ilvC or (AZF00_RS13595 and AZF00_RS14380) | -
rxn00912_c0: 5,10-Methylenetetrahydrofolate:3-methyl-2-oxobutanoate hydroxymethyltransferase | H2O + 3-Methyl-2-oxobutanoate + 5-10-Methylenetetrahydrofolate <-> Tetrahydrofolate + 2-Dehydropantoate | cytosol | 2.1.2.11 | panB | -
rxn02186_c0: 2,3-Dihydroxy-3-methylbutanoate:NADP+ oxidoreductase (isomerizing) | NADPH + H+ + ALCTT <-> NADP + 2,3-Dihydroxy-isovalerate | cytosol | 1.1.1.86 | ilvC | -
rxn00898_c0: 2,3-Dihydroxy-3-methylbutanoate hydro-lyase | 2,3-Dihydroxy-isovalerate -> H2O + 3-Methyl-2-oxobutanoate | cytosol | 4.2.1.9 | ilvD | -